Quorum sensing - Rickettsia prowazekii Chernikova
KEGG pathway rpw02024
Organism: Rickettsia prowazekii Chernikova (Prokaryotes > Bacteria > Alphaproteobacteria > Rickettsia)
Genes are placed on KEGG's reference pathway by orthology. The organism may not use every step.
Class: Cellular Processes > Cellular community - prokaryotes

Genes
M9W_00225: membrane protein insertase [K03217]
secE (M9W_00640): preprotein translocase subunit SecE [K03073]
secG (M9W_00375): preprotein translocase subunit SecG [K03075]
secY (M9W_03070): preprotein translocase subunit SecY [K03076]
yajC (M9W_02800): preprotein translocase subunit YajC [K03210]
M9W_02760: preprotein translocase subunit SecA [K03070; EC 7.4.2.8]
M9W_03755: signal recognition particle-docking protein FtsY [K03110]
M9W_00335: preprotein translocase subunit SecB [K03071]
M9W_00835: signal recognition particle protein [K03106; EC 3.6.5.4]
